One subsystem of iML1515_trimmed_glc (PhysiCelldFBA/dfba_sbml_models), a genome-scale metabolic model of Escherichia coli str. K-12 substr. MG1655: 42 reactions and 16 genes.
The model file names no subsystems; reactions are grouped by the subsystem or pathway that their identifiers have in BiGG, VMH, KEGG or MetaCyc, so a group may be only a fragment of its pathway.

1. Acyl-CoA dehydrogenase (octadecanoyl-CoA)
   FAD + Stearoyl-CoA (n-C18:0CoA) => FADH2 + Trans-Octadec-2-enoyl-CoA  (cytosol)
   Genes: fadE

2. 3-hydroxyacyl-CoA dehydratase (3-hydroxyoctadecanoyl-CoA), EC 4.2.1.134, 4.2.1.17
   H2O + Trans-Octadec-2-enoyl-CoA => (S)-3-Hydroxyoctadecanoyl-CoA  (cytosol)
   Genes: fadJ or fadB

3. 3-hydroxyacyl-CoA dehydrogenase (3-oxooctadecanoyl-CoA), peroxisomal, EC 1.1.1.35
   (S)-3-Hydroxyoctadecanoyl-CoA + NAD+ => 3-Oxooctadecanoyl-CoA + H+ + NADH  (cytosol)
   Genes: fadB or fadJ

4. Acetyl-CoA acyltransferase (hexadecanoyl-CoA), (r)
   3-Oxooctadecanoyl-CoA + CoA => Acetyl-CoA + Palmitoyl-CoA (n-C16:0CoA)  (cytosol)
   Genes: fadI or fadA

5. Acetyl-CoA carboxylase, EC 6.4.1.2
   Acetyl-CoA + ATP + Bicarbonate => ADP + H+ + Malonyl CoA + Phosphate  (cytosol)
   Genes: accD and accB and accC and accA

6. Malonyl-CoA-ACP transacylase, EC 2.3.1.85, 2.3.1.86, 2.3.1.0, 2.3.1.39, 2.3.1.-
   Acyl carrier protein + Malonyl CoA => CoA + Malonyl-[acyl-carrier protein]  (cytosol)
   Genes: acpP and fabD

7. Beta-ketoacyl-ACP synthase, EC 2.3.1.180, 2.3.1.85, 2.3.1.86, 2.3.1.179, 2.3.1.-, 2.3.1.41
   Acetyl-ACP + H+ + Malonyl-[acyl-carrier protein] => Acyl carrier protein + Acetoacetyl-ACP + CO2  (cytosol)
   Genes: fabB or fabF

8. Acetyl-CoA ACP transacylase, EC 2.3.1.180, 2.3.1.85, 2.3.1.86, 2.3.1.179, 2.3.1.-, 2.3.1.38, 2.3.1.41
   Acyl carrier protein + Acetyl-CoA <=> Acetyl-ACP + CoA  (cytosol)
   Genes: acpP and fabH

9. Malonyl-ACP decarboxylase, EC 4.1.1.87
   H+ + Malonyl-[acyl-carrier protein] => Acetyl-ACP + CO2  (cytosol)
   Genes: fabB

10. Beta-ketoacyl-ACP synthase (2), EC 2.3.1.180
   Acetyl-CoA + H+ + Malonyl-[acyl-carrier protein] => Acetoacetyl-ACP + CO2 + CoA  (cytosol)
   Genes: fabH

11. Acetyl-CoA C-acyltransferase (tetradecanoyl-CoA) (r), EC 2.3.1.9, 2.3.1.16, 2.3.1.155
   Acetyl-CoA + Tetradecanoyl-CoA (n-C14:0CoA) <=> 3-Oxohexadecanoyl-CoA + CoA  (cytosol)
   Genes: fadI or fadA

12. 3-hydroxyacyl-CoA dehydrogenase (3-oxohexadecanoyl-CoA), EC 1.1.1.35, 1.1.1.211
   3-Oxohexadecanoyl-CoA + H+ + NADH <=> (S)-3-Hydroxyhexadecanoyl-CoA + NAD+  (cytosol)
   Genes: fadJ or fadB

13. 3-hydroxyacyl-CoA dehydratase (3-hydroxyhexadecanoyl-CoA), EC 4.2.1.17, 4.2.1.74
   (S)-3-Hydroxyhexadecanoyl-CoA <=> H2O + Trans-Hexadec-2-enoyl-CoA  (cytosol)
   Genes: fadJ or fadB

14. Acyl-CoA dehydrogenase (hexadecanoyl-CoA), EC 1.3.99.3, 1.3.8.9, 1.3.99.-, 1.3.3.6, 1.3.8.8, 1.3.8.7
   FAD + Palmitoyl-CoA (n-C16:0CoA) <=> FADH2 + Trans-Hexadec-2-enoyl-CoA  (cytosol)
   Genes: fadE

15. 3-cis-2-trans-enoyl-CoA isomerase, EC 5.3.3.8
   Hexadecenoyl-CoA (n-C16:1CoA) <=> Trans-Hexadec-2-enoyl-CoA  (cytosol)
   Genes: fadB

16. Acetyl-CoA C-acyltransferase (butanoyl-CoA) (r), EC 2.3.1.9, 2.3.1.16
   Acetyl-CoA + Butanoyl-CoA <=> 3-Oxohexanoyl-CoA + CoA  (cytosol)
   Genes: fadI or fadA

17. 3-hydroxyacyl-CoA dehydrogenase (3-oxohexanoyl-CoA), EC 1.1.1.35, 1.1.1.211
   3-Oxohexanoyl-CoA + H+ + NADH <=> (S)-3-Hydroxyhexanoyl-CoA + NAD+  (cytosol)
   Genes: fadB or fadJ

18. 3-hydroxyacyl-CoA dehydratase (3-hydroxyhexanoyl-CoA), EC 4.2.1.17, 4.2.1.74
   (S)-3-Hydroxyhexanoyl-CoA <=> H2O + Trans-Hex-2-enoyl-CoA  (cytosol)
   Genes: fadJ or fadB

19. Acyl-CoA dehydrogenase (hexanoyl-CoA), EC 1.3.99.3
   FAD + Hexanoyl-CoA (n-C6:0CoA) <=> FADH2 + Trans-Hex-2-enoyl-CoA  (cytosol)
   Genes: fadE

20. Acetyl-CoA C-acyltransferase (hexanoyl-CoA) (r), EC 2.3.1.9
   Acetyl-CoA + Hexanoyl-CoA (n-C6:0CoA) <=> 3-Oxooctanoyl-CoA + CoA  (cytosol)
   Genes: fadI or fadA

21. 3-hydroxyacyl-CoA dehydrogenase (3-oxooctanoyl-CoA), EC 1.1.1.35, 1.1.1.211
   3-Oxooctanoyl-CoA + H+ + NADH <=> (S)-3-Hydroxyoctanoyl-CoA + NAD+  (cytosol)
   Genes: fadB or fadJ

22. 3-hydroxyacyl-CoA dehydratase (3-hydroxyoctanoyl-CoA), EC 4.2.1.17, 4.2.1.74
   (S)-3-Hydroxyoctanoyl-CoA <=> H2O + Trans-Oct-2-enoyl-CoA  (cytosol)
   Genes: fadJ or fadB

23. Acyl-CoA dehydrogenase (octanoyl-CoA), EC 1.3.99.3, 1.3.99.-, 1.3.3.6, 1.3.8.8, 1.3.8.7
   FAD + Octanoyl-CoA (n-C8:0CoA) <=> FADH2 + Trans-Oct-2-enoyl-CoA  (cytosol)
   Genes: fadE

24. Acetyl-CoA C-acyltransferase (octanoyl-CoA) (r), EC 2.3.1.9, 2.3.1.16
   Acetyl-CoA + Octanoyl-CoA (n-C8:0CoA) <=> 3-Oxodecanoyl-CoA + CoA  (cytosol)
   Genes: fadI or fadA

25. 3-hydroxyacyl-CoA dehydrogenase (3-oxodecanoyl-CoA), EC 1.1.1.35, 1.1.1.211
   3-Oxodecanoyl-CoA + H+ + NADH <=> (S)-3-Hydroxydecanoyl-CoA + NAD+  (cytosol)
   Genes: fadB or fadJ

26. 3-hydroxyacyl-CoA dehydratase (3-hydroxydecanoyl-CoA), EC 4.2.1.17, 4.2.1.74
   (S)-3-Hydroxydecanoyl-CoA <=> Trans-Dec-2-enoyl-CoA + H2O  (cytosol)
   Genes: fadJ or fadB

27. Acyl-CoA dehydrogenase (decanoyl-CoA), EC 1.3.99.3
   Decanoyl-CoA (n-C10:0CoA) + FAD <=> Trans-Dec-2-enoyl-CoA + FADH2  (cytosol)
   Genes: fadE

28. Acetyl-CoA C-acyltransferase (decanoyl-CoA) (r), EC 2.3.1.9
   Acetyl-CoA + Decanoyl-CoA (n-C10:0CoA) <=> 3-Oxododecanoyl-CoA + CoA  (cytosol)
   Genes: fadA or fadI

29. 3-hydroxyacyl-CoA dehydrogenase (3-oxododecanoyl-CoA), EC 1.1.1.35, 1.1.1.211
   3-Oxododecanoyl-CoA + H+ + NADH <=> (S)-3-Hydroxydodecanoyl-CoA + NAD+  (cytosol)
   Genes: fadB or fadJ

30. 3-hydroxyacyl-CoA dehydratase (3-hydroxydodecanoyl-CoA), EC 4.2.1.17, 4.2.1.74
   (S)-3-Hydroxydodecanoyl-CoA <=> Trans-Dodec-2-enoyl-CoA + H2O  (cytosol)
   Genes: fadJ or fadB

31. Acyl-CoA dehydrogenase (dodecanoyl-CoA), EC 1.3.99.3, 1.3.99.-, 1.3.3.6, 1.3.8.8, 1.3.8.7
   Dodecanoyl-CoA (n-C12:0CoA) + FAD <=> Trans-Dodec-2-enoyl-CoA + FADH2  (cytosol)
   Genes: fadE

32. Acetyl-CoA C-acyltransferase (dodecanoyl-CoA) (r), EC 2.3.1.9, 2.3.1.16
   Acetyl-CoA + Dodecanoyl-CoA (n-C12:0CoA) <=> 3-Oxotetradecanoyl-CoA + CoA  (cytosol)
   Genes: fadI or fadA

33. 3-hydroxyacyl-CoA dehydrogenase (3-oxotetradecanoyl-CoA), EC 1.1.1.35, 1.1.1.211
   3-Oxotetradecanoyl-CoA + H+ + NADH <=> (S)-3-Hydroxytetradecanoyl-CoA + NAD+  (cytosol)
   Genes: fadB or fadJ

34. 3-hydroxyacyl-CoA dehydratase (3-hydroxytetradecanoyl-CoA), EC 4.2.1.17, 4.2.1.74
   (S)-3-Hydroxytetradecanoyl-CoA <=> H2O + Trans-Tetradec-2-enoyl-CoA  (cytosol)
   Genes: fadJ or fadB

35. Acyl-CoA dehydrogenase (tetradecanoyl-CoA), EC 1.3.99.3, 1.3.8.9, 1.3.99.-, 1.3.3.6, 1.3.8.8, 1.3.8.7
   FAD + Tetradecanoyl-CoA (n-C14:0CoA) <=> FADH2 + Trans-Tetradec-2-enoyl-CoA  (cytosol)
   Genes: fadE

36. 3-cis-2-trans-enoyl-CoA isomerase, EC 5.3.3.8
   Tetradecenoyl-CoA (n-C14:1CoA) <=> Trans-Tetradec-2-enoyl-CoA  (cytosol)
   Genes: fadB

37. Acetyl-CoA C-acetyltransferase, EC 2.3.1.9
   2 Acetyl-CoA <=> Acetoacetyl-CoA + CoA  (cytosol)
   Genes: atoB or fadI or fadA

38. 3-hydroxyacyl-CoA dehydrogenase (acetoacetyl-CoA), EC 1.1.1.35
   Acetoacetyl-CoA + H+ + NADH <=> (S)-3-Hydroxybutanoyl-CoA + NAD+  (cytosol)
   Genes: fadB or fadJ

39. 3-hydroxyacyl-CoA dehydratase (3-hydroxybutanoyl-CoA), EC 4.2.1.150, 4.2.1.17, 4.2.1.55
   (S)-3-Hydroxybutanoyl-CoA <=> Crotonoyl-CoA + H2O  (cytosol)
   Genes: fadJ or fadB

40. Acyl-CoA dehydrogenase (butanoyl-CoA)
   Crotonoyl-CoA + FADH2 => Butanoyl-CoA + FAD  (cytosol)
   Genes: ydiO

41. Acyl-CoA dehydrogenase (butanoyl-CoA), EC 1.3.99.3, 1.3.8.1, 1.3.99.-, 1.3.3.6, 1.3.8.7
   Butanoyl-CoA + FAD => Crotonoyl-CoA + FADH2  (cytosol)
   Genes: fadE

42. 3-cis-2-trans-enoyl-CoA isomerase, EC 5.3.3.8
   Octadecenoyl-CoA (n-C18:1CoA) => Trans-Octadec-2-enoyl-CoA  (cytosol)
   Genes: fadB

Genes: fadJ, fadB, accD, accB, accC, accA, fabB, fabF, acpP, fabD, fabH, fadI, fadA, atoB, fadE, ydiO

Subsystem: Membrane Lipid Metabolism